Benzoate degradation in an organism or community that the file does not name
Subsystem of Cyanothece_SEED_model (vivarium-collective/cdFBA), a genome-scale metabolic model of an organism or community that the file does not name. It holds 3 reactions and 4 genes.
The model file names no subsystems; reactions are grouped by the subsystem or pathway that their identifiers have in BiGG, VMH, KEGG or MetaCyc, so a group may be only a fragment of its pathway.

1. 3-oxoadipate:NADP+ oxidoreductase (rxn02142_c0), EC 1.3.1.32
   NADP + 3-Oxoadipate <=> NADPH + H+ + Maleylacetate  (cytosol_0)
   Genes: fig_FEK30_RS13645

2. 3-oxoadipate:NAD+ oxidoreductase (rxn02141_c0), EC 1.3.1.32
   NAD + 3-Oxoadipate <=> NADH + H+ + Maleylacetate  (cytosol_0)
   Genes: fig|6666666.590271.peg.485

3. rxn03871 (rxn03871_c0), EC 3.1.2.-
   H2O + 2-Oxocyclohexane-1-carbonyl-CoA <=> H+ + Pimeloyl-CoA  (cytosol_0)
   Genes: fig|6666666.590271.peg.1544 or fig|6666666.590271.peg.1538

Genes: fig_FEK30_RS13645, fig|6666666.590271.peg.485, fig|6666666.590271.peg.1544, fig|6666666.590271.peg.1538